Organism: Homo sapiens
Category: Metabolic

Description:
A triglyceride (TG, triacylglycerol, TAG, or triacylglyceride) is an ester derived from glycerol and three fatty acids. Triglycerides are the main constituents of body fat in humans and other animals, as well as vegetable fat. They are also present in the blood to enable the bidirectional transference of adipose fat and blood glucose from the liver, and are a major component of human skin oils. (Wikipedia) De novo biosynthesis of triglycerides is also known as the phosphatidic acid pathway, and it is mainly associated with the liver and adipose tissue. All membrane-localized enzymes are coloured dark green in the image. First, dihydroxyacetone phosphate (or glycerone phosphate) from glycolysis is used by the cytosolic enzyme glycerol-3-phosphate dehydrogenase [NAD(+)] to synthesize sn-glycerol 3-phosphate. Second, the mitochondrial outer membrane enzyme glycerol-3-phosphate acyltransferase esterifies an acyl-group to the sn-1 position of sn-glycerol 3-phosphate to form 1-acyl-sn-glycerol 3-phosphate (lysophosphatidic acid or LPA). The next three steps are localized to the endoplasmic reticulum membrane. The enzyme 1-acyl-sn-glycerol-3-phosphate acyltransferase converts LPA into phosphatidic acid (1,2-diacyl-sn-glycerol 3-phosphate) by esterifying an acyl-group to the sn-2 position of the glycerol backbone. Next, magnesium-dependent phosphatidate phosphatase catalyzes the conversion of phosphatidic acid into diacylglycerol. Last, the enzyme diacylglycerol O-acyltransferase synthesizes triacylglycerol from diacylglycerol and a fatty acyl-CoA.

Steps:
1. NADH + Dihydroxyacetone phosphate + Hydrogen Ion => NAD + Glycerol 3-phosphate; catalyst: Glycerol-3-phosphate dehydrogenase [NAD(+)], cytoplasmic (GPD1)
2. Anteisoheneicosanoyl-CoA + Glycerol 3-phosphate => Coenzyme A + LPA(a-21:0/0:0); catalyst: Glycerol-3-phosphate acyltransferase 1, mitochondrial (GPAM)
3. Isoheptadecanoyl-CoA + LPA(a-21:0/0:0) => Coenzyme A + PA(a-21:0/i-17:0); catalyst: 1-acyl-sn-glycerol-3-phosphate acyltransferase alpha (AGPAT1)
4. PA(a-21:0/i-17:0) + Water => DG(a-21:0/i-17:0/0:0) + Phosphate; catalyst: Phosphatidate phosphatase LPIN1 (LPIN1)
5. DG(a-21:0/i-17:0/0:0) + Lauroyl-CoA => Coenzyme A + TG(a-21:0/i-17:0/12:0); catalyst: Diacylglycerol O-acyltransferase 1 (DGAT1)

Linked pathways:
Glycolysis via Dihydroxyacetone phosphate

Proteins:
Glycerol-3-phosphate acyltransferase 1, mitochondrial (GPAM, Q9HCL2); Glycerol-3-phosphate dehydrogenase [NAD(+)], cytoplasmic (GPD1, P21695); 1-acyl-sn-glycerol-3-phosphate acyltransferase alpha (AGPAT1, Q99943); Diacylglycerol O-acyltransferase 1 (DGAT1, O75907); Phosphatidate phosphatase LPIN1 (LPIN1, Q14693)

Metabolites:
Anteisoheneicosanoyl-CoA; Coenzyme A; DG(a-21:0/i-17:0/0:0); Dihydroxyacetone phosphate; Glycerol 3-phosphate; Hydrogen Ion; Isoheptadecanoyl-CoA; LPA(a-21:0/0:0); Lauroyl-CoA; NAD; NADH; PA(a-21:0/i-17:0); Phosphate; TG(a-21:0/i-17:0/12:0); Water

References:
PMID 18238778, PMID 21873652, PMID 16214399, PMID 8944226, PMID 24549054, PMID 7772607, PMID 14702039, PMID 17974005

Pathway: De Novo Triacylglycerol Biosynthesis TG(a-21:0/i-17:0/12:0) (SMP0038533, PW039437)